263.91 (emmamglass/PATHGENN): Chloroalkane and chloroalkene degradation
Organism: Francisella tularensis
8 reactions and 7 genes.
The model file names no subsystems; reactions are grouped by the subsystem or pathway that their identifiers have in BiGG, VMH, KEGG or MetaCyc, so a group may be only a fragment of its pathway.
Gene identifiers with a prefix, such as dia:Dtpsy_1592, appear to be sequence matches in KEGG and can belong to other species.

- cis-1,3-Dichloropropene + H2O <-> cis-3-Chloro-2-propene-1-ol + H+ + Cl- in the cytosol. cis-1,3-Dichloropropene chlorohydrolase (EC 3.8.1.5), encoded by dia:Dtpsy_1592.
- Dutch liquid + H2O <-> 2-Chloroethanol + H+ + Cl- in the cytosol. 1,2-Dichloroethane halidohydrolase (EC 3.8.1.5), encoded by dia:Dtpsy_1592.
- trans-1,3-Dichloropropene + H2O <-> trans-3-Chloro-2-propene-1-ol + H+ + Cl- in the cytosol. trans-1,3-Dichloropropene chlorohydrolase (EC 3.8.1.5), encoded by dia:Dtpsy_1592.
- Pyrroloquinoline-quinone + 2-Chloroethanol -> 2-Chloroethanal + PQQH2 in the cytosol. 2-Chloroethanol:Cytochrome C Oxidoreductase (EC 1.1.2.8), encoded by mars:A8C75_12620.
- H2O + NAD + 2-Chloroethanal <-> Chloroacetic acid + NADH + 2 H+ in the cytosol. Chloroacetaldehyde:NAD+ oxidoreductase (EC 1.2.1.-, 1.2.1.3), encoded by sld:T261_0279 or ftd:AS84_1566.
- NAD + cis-3-Chloro-2-propene-1-ol <-> cis-3-Chloroallyl aldehyde + NADH + H+ in the cytosol. cis-3-Chloro-2-propene-1-ol:NAD+ oxidoreductase (EC 1.1.1.1), encoded by ftq:RO31_1018 or ftm:FTM_0472.
- H2O + cis-3-Chloroallyl aldehyde -> cis-3-Chloroacrylic acid + 3 H+ in the cytosol. rxn06890 (EC 1.2.1.3), encoded by sld:T261_0279 or ftd:AS84_1566.
- Ethyne + H2O + ATP + H+ + Reducedferredoxin <-> Ethylene + ADP + Phosphate + Oxidizedferredoxin in the cytosol. Reduced Ferredoxin:Acetylene Oxidoreductase (Atp-Hydrolysing) (EC 1.18.6.1), encoded by blab:EYS05_10065.

Genes: dia:Dtpsy_1592, ftq:RO31_1018, ftm:FTM_0472, mars:A8C75_12620, blab:EYS05_10065, sld:T261_0279, ftd:AS84_1566